# Cardiolipin Biosynthesis CL(10:0/i-14:0/i-18:0/25:0) (SMP0181334, PW183026)

Organism: Homo sapiens
Category: Metabolic

## Summary
Cardiolipin (CL) is an important component of the inner mitochondrial membrane where it constitutes about 20% of the total lipid composition. It is essential for the optimal function of numerous enzymes that are involved in mitochondrial energy metabolism (Wikipedia). Cardiolipin biosynthesis occurs mainly in the mitochondria, but there also exists an alternative synthesis route for CDP-diacylglycerol that takes place in the endoplasmic reticulum. This second route may supplement this pathway. All membrane-localized enzymes are coloured dark green in the image. First, dihydroxyacetone phosphate (or glycerone phosphate) from glycolysis is used by the cytosolic enzyme glycerol-3-phosphate dehydrogenase [NAD(+)] to synthesize sn-glycerol 3-phosphate. Second, the mitochondrial outer membrane enzyme glycerol-3-phosphate acyltransferase esterifies an acyl-group to the sn-1 position of sn-glycerol 3-phosphate to form 1-acyl-sn-glycerol 3-phosphate (lysophosphatidic acid or LPA). Third, the enzyme 1-acyl-sn-glycerol-3-phosphate acyltransferase converts LPA into phosphatidic acid (PA or 1,2-diacyl-sn-glycerol 3-phosphate) by esterifying an acyl-group to the sn-2 position of the glycerol backbone. PA is then transferred to the inner mitochondrial membrane to continue cardiolipin synthesis. Fourth, magnesium-dependent phosphatidate cytidylyltransferase catalyzes the conversion of PA into CDP-diacylglycerol. Fifth, CDP-diacylglycerol--glycerol-3-phosphate 3-phosphatidyltransferase synthesizes phosphatidylglycerophosphate (PGP). Sixth, phosphatidylglycerophosphatase and protein-tyrosine phosphatase dephosphorylates PGP to form phosphatidylglycerol (PG). Last, cardiolipin synthase catalyzes the synthesis of cardiolipin by transferring a phosphatidyl group from a second CDP-diacylglycerol to PG. It requires a divalent metal cation cofactor.

## References
PMID 16678169, PMID 21173190, PMID 22409430, PMID 18238778, PMID 24549054, PMID 7772607, PMID 14702039, PMID 17974005